One subsystem of conversion (BioSystemsUM/merlinv4_paper), a genome-scale metabolic model of Lactiplantibacillus plantarum WCFS1: 8 reactions and 7 genes.
The model file names no subsystems; reactions are grouped by the subsystem or pathway that their identifiers have in BiGG, VMH, KEGG or MetaCyc, so a group may be only a fragment of its pathway.

reaction | equation | compartment | EC | gene rule | PMID
L-Histidinol+Nicotinamideadeninedinucleotide+H2OH2O=>H++Nicotinamideadeninedinucleotide-reduced+L-Histidine | H2O H2O_H2O + L-Histidinol_C6H12N3O + 2 Nicotinamide adenine dinucleotide_C21H26N7O14P2 => 2 Nicotinamide adenine dinucleotide - reduced_C21H27N7O14P2 + 3 H+_H + L-Histidine_C6H9N3O2 | 3 | 1.1.1.23 | lp_2559 | -
1-(5-Phosphoribosyl)-AMP+H++H2OH2O=>1-(5-Phosphoribosyl)-5-[(5-phosphoribosylamino)methylideneamino]imidazole-4-carboxamide | H2O H2O_H2O + 1-(5-Phosphoribosyl)-AMP_C15H19N5O14P2 + H+_H => 1-(5-Phosphoribosyl)-5-[(5-phosphoribosylamino)methylideneamino]imidazole-4-carboxamide_C15H22N5O15P2 | 3 | 3.5.4.19 | lp_2553 | -
1-(5-Phosphoribosyl)-5-[(5-phosphoribosylamino)methylideneamino]imidazole-4-carboxamide<=>5-[(5-phospho-1-deoxyribulos-1-ylamino)methylideneamino]-1-(5-phosphoribosyl)imidazole-4-carboxamide | 1-(5-Phosphoribosyl)-5-[(5-phosphoribosylamino)methylideneamino]imidazole-4-carboxamide_C15H22N5O15P2 <=> 5-[(5-phospho-1-deoxyribulos-1-ylamino)methylideneamino]-1-(5-phosphoribosyl)imidazole-4-carboxamide_C15H22N5O15P2 | 3 | 5.3.1.16 | lp_2556 | -
L-Glutamine+5-[(5-phospho-1-deoxyribulos-1-ylamino)methylideneamino]-1-(5-phosphoribosyl)imidazole-4-carboxamide=>5-Amino-1-(5-Phospho-D-ribosyl)imidazole-4-carboxamide+H++L-Glutamate+D-erythro-1-(Imidazol-4-yl)glycerol3-phosphate | 5-[(5-phospho-1-deoxyribulos-1-ylamino)methylideneamino]-1-(5-phosphoribosyl)imidazole-4-carboxamide_C15H22N5O15P2 + L-Glutamine_C5H10N2O3 => 5-Amino-1-(5-Phospho-D-ribosyl)imidazole-4-carboxamide_C9H13N4O8P + D-erythro-1-(Imidazol-4-yl)glycerol 3-phosphate_C6H9N2O6P + 2 H+_H + L-Glutamate_C5H8NO4 | 3 | 2.4.2.-, 4.1.3.-, 4.3.2. | lp_2554 | -
H++D-erythro-1-(Imidazol-4-yl)glycerol3-phosphate=>3-(Imidazol-4-yl)-2-oxopropylphosphate+H2OH2O | D-erythro-1-(Imidazol-4-yl)glycerol 3-phosphate_C6H9N2O6P + H+_H => H2O H2O_H2O + 3-(Imidazol-4-yl)-2-oxopropyl phosphate_C6H8N2O5P | 3 | 4.2.1.19 | lp_2558 | -
Alpha-D-Ribose5-phosphate+ATPC10H12N5O13P3<=>AMPC10H12N5O7P+H++5-Phospho-alpha-D-ribose1-diphosphate | ATP C10H12N5O13P3_C10H12N5O13P3 + Alpha-D-Ribose 5-phosphate_C5H9O8P <=> AMP C10H12N5O7P_C10H12N5O7P + 5-Phospho-alpha-D-ribose 1-diphosphate_C5H8O14P3 + H+_H | 3 | 2.7.6.1 | lp_0471 | -
ATPC10H12N5O13P3+5-Phospho-alpha-D-ribose1-diphosphate=>Diphosphate+1-(5-Phosphoribosyl)-ATP | ATP C10H12N5O13P3_C10H12N5O13P3 + 5-Phospho-alpha-D-ribose 1-diphosphate_C5H8O14P3 => Diphosphate_HO7P2 + 1-(5-Phosphoribosyl)-ATP_C15H19N5O20P4 | 3 | 2.4.2.17 | lp_2560 | -
H2OH2O+1-(5-Phosphoribosyl)-ATP=>Diphosphate+1-(5-Phosphoribosyl)-AMP+H+ | H2O H2O_H2O + 1-(5-Phosphoribosyl)-ATP_C15H19N5O20P4 => Diphosphate_HO7P2 + 1-(5-Phosphoribosyl)-AMP_C15H19N5O14P2 + H+_H | 3 | 3.6.1.31 | lp_2553 | -

Genes: lp_2556, lp_2553, lp_2559, lp_2560, lp_2554, lp_0471, lp_2558

Subsystem: Histidine metabolism